One subsystem of blankName (saracardoso/Metabolic_Models), a genome-scale metabolic model of Homo sapiens: 15 reactions and 13 genes.

- D-xylose + H+ + NADPH <-> NADP+ + xylitol in the cytosol. MAR04592 (EC 1.1.1.21), encoded by AKR1B1 or AKR1B10.
- NAD+ + xylitol -> H+ + L-xylulose + NADH in the cytosol. MAR04591 (EC 1.1.1.15), encoded by PECR or MECR. PMID 13373783.
- H+ + L-xylulose + NADPH -> NADP+ + xylitol in the cytosol. MAR04590 (EC 1.1.1.10), encoded by DCXR. PMID 28341, 4397414, 6821187.
- NAD+ + xylitol -> D-xylulose + H+ + NADH in the cytosol. MAR04593 (EC 1.1.1.9), encoded by SORD. Closed in the default model.
- ADP + D-xylulose-5-phosphate + H+ <-> ATP + D-xylulose in the cytosol. MAR04595 (EC 2.7.1.17), encoded by XYLB.
- H+ + L-xylulose + NADH <-> L-arabitol + NAD+ in the cytosol. MAR08342, no gene assigned.
- 3-dehydro-L-gulonate + H+ <-> CO2 + L-xylulose in the cytosol. MAR08353, no gene assigned.
- H+ + L-arabinose + NADPH -> L-arabitol + NADP+ in the cytosol. MAR08341 (EC 1.1.1.21, 1.1.1.2), encoded by AKR7A2 or AKR1B1 or AKR1A1.
- glucuronate + H+ + NADPH <-> L-gulonate + NADP+ in the endoplasmic reticulum. MAR08344, encoded by AKR1A1.
- 3-dehydro-L-gulonate + H+ + NADH <-> L-gulonate + NAD+ in the cytosol. MAR08352, encoded by CRYL1.
- glucuronate + H+ + NADPH <-> L-gulonate + NADP+ in the cytosol. MAR06537 (EC 1.1.1.2), encoded by AKR1A1. PMID 1748675.
- ATP + D-ribulose -> ADP + H+ + ribulose-5-phosphate in the cytosol. MAR08726, encoded by RBKS.
- H2O + UDP-glucuronate -> D-glucuronate 1-phosphate + 2 H+ + UMP in the cytosol. MAR08727 (EC 2.4.1.117), encoded by ALG5.
- D-glucuronate 1-phosphate + H2O -> glucuronate + Pi in the cytosol. MAR08728, no gene assigned.
- H2O + UDP-glucuronate -> glucuronate + H+ + UDP in the cytosol. MAR08729 (EC 4.1.1.35), encoded by UXS1.

Genes: DCXR, PECR, MECR, AKR1B1, AKR1B10, SORD, XYLB, AKR7A2, AKR1A1, CRYL1, RBKS, ALG5, UXS1

Subsystem: Pentose and glucuronate interconversions